O-glycan degradation in Escherichia coli FVEC1412
Subsystem of AGORA2 Escherichia coli FVEC1412, a genome-scale metabolic model of Escherichia coli FVEC1412, version 2.01. It holds 5 reactions and 2 genes.

1. GD1b synthase (GD1BS)
   CMP-N-acetyl-beta-neuraminate(2-) + ganglioside GM1 ⇌ CMP + GD1b + H+  (cytosol)
   Genes: ECGG_RS19465

2. GD2 synthase (GD2S)
   N-Acetyl-D-galactosaminyl-1,4-beta-N-acetylneuraminyl-2,3-alpha-D- galactosyl-1,4-beta-D-glucosylceramide + CMP-N-acetyl-beta-neuraminate(2-) ⇌ CMP + GD2 + H+  (cytosol)
   Genes: ECGG_RS19465

3. GQ1 synthase (GQ1S)
   CMP-N-acetyl-beta-neuraminate(2-) + GT1a ⇌ CMP + GQ1 + H+  (cytosol)
   Genes: ECGG_RS19465

4. GT1b synthase (GT1BS)
   CMP-N-acetyl-beta-neuraminate(2-) + N-acetylneuraminosyl-D-galactosyl-N-acetyl-D-galactosaminyl-(N-acetylneuraminosyl)-D-galactosyl-D-glucosylceramide dianion ⇌ CMP + GT1b + H+  (cytosol)
   Genes: ECGG_RS19465

5. Sialidase, Cytosol (Neu2) (NEU23)
   GT1b + H2O → N-acetylneuraminate + GD1b  (cytosol)
   Genes: WP_000871518.1
   MetaNetX MNXR85310

Genes: ECGG_RS19465, WP_000871518.1